. (ModelSEED/MicrobiomeNotebooks): Exchange and demand reactions
Organism: [Bacteroides] pectinophilus ATCC 43243
92 reactions.

Boundary reactions, extracellular, both ways: D-Mannose; Phosphate; Formate; Gly-Cys; H2; Riboflavin; Fe-enterochlin; Mg; Ala-His; D-Lactate; Calomide; XAN; Cu2+; MTTL; Sulfate; Ethanol; L-Leucine; BIOT; O2; Ala-Ala; met-L-ala-L; K+; D-Glucose; Melibiose; Spermidine; Gly-Met; GLUM; Gly-Tyr; ala-L-asp-L; Fe2+; fe3; gly-asn-L; Xylose; Maltose; Ala-Gln; Pyruvate; Succinate; L-alanylglycine; Gly-Leu; (R)-1,2-Propanediol; Pb; Cd2+; gly-asp-L; L-Isoleucine; GLCN; Sucrose; Enterobactin; Zn2+; Salicin; n-Butanol; N-Acetyl-D-glucosamine; Hg2+; L-Valine; gly-pro-L; Acetate; Fumarate; CO2; H2S; ala-L-Thr-L; Gly-Phe; L-Glutamate; Propionate; Ni2+; Ca2+; Putrescine; Dulcose; H+; Cys-Gly; L-Aspartate; Ursin; H2S2O3; D-Fructose; ala-L-glu-L; Na+; Acetaldehyde; Ala-Leu; TRHL; gly-glu-L; H2O; Sulfite; L-Proline; Cbl; Vitamin B12; NH3; D-Mannitol; chromate; Gly-Gln; Tetrathionate; Co2+.
Boundary reactions, cytosol, leaves the system: 5'-Deoxyadenosine; Biomass; glycogen(n-1).